# Metabolic pathways - Peromyscus maniculatus bairdii (prairie deer mouse) (part 11 of 12)
KEGG pathway pmav01100
Organism: Peromyscus maniculatus bairdii (prairie deer mouse) (Eukaryotes > Animals > Mammals > Rodents)
Derived from the reference map by orthology, which does not show that the pathway is active here.
Only part of this genome's gene assignments is listed here.

[Further reactions]
* Nicotinamide D-ribonucleotide <=> NAD+. ATP + Nicotinamide D-ribonucleotide <=> Diphosphate + NAD+ (R00137, EC 2.7.7.1, 2.7.7.18). Catalysed by nicotinamide mononucleotide adenylyltransferase: Nmnat3, Nmnat2, Nmnat1.
* Nicotinamide D-ribonucleotide <=> Nicotinamide. Nicotinamide D-ribonucleotide + Diphosphate <=> Nicotinamide + 5-Phospho-alpha-D-ribose 1-diphosphate (R01271, EC 2.4.2.12). Catalysed by nicotinamide phosphoribosyltransferase: Nampt (102921572).
* Nicotinamide-beta-riboside <=> Nicotinamide D-ribonucleotide. ATP + Nicotinamide-beta-riboside <=> ADP + Nicotinamide D-ribonucleotide (R02324, EC 2.7.1.22). Catalysed by nicotinamide/nicotinate riboside kinase: Nmrk2, Nmrk1.
* Bilirubin <=> Biliverdin. Bilirubin + NAD+ <=> Biliverdin + NADH + H+ (R02391, EC 1.3.1.24). Catalysed by biliverdin reductase: Blvra (102914468).
* Bilirubin <=> Biliverdin. Bilirubin + NADP+ <=> Biliverdin + NADPH + H+ (R02393, EC 1.3.1.24). Catalysed by biliverdin reductase: Blvra.
* Cysteamine <=> Hypotaurine. Cysteamine + Oxygen <=> Hypotaurine (R02467, EC 1.13.11.19). Catalysed by cysteamine dioxygenase: Ado (102907601).
* Deoxycytidine <=> Deoxyuridine. Deoxycytidine + H2O <=> Deoxyuridine + Ammonia (R02485, EC 3.5.4.5). Catalysed by cytidine deaminase: Cda.
* Deoxyuridine <=> dUMP. ATP + Deoxyuridine <=> ADP + dUMP (R02099, EC 2.7.1.21). Catalysed by thymidine kinase: Tk1, Tk2.
* Deoxyuridine <=> dUMP. dUMP + H2O <=> Deoxyuridine + Orthophosphate (R02102, EC 3.1.3.5, 3.1.3.89). Catalysed by 5'-nucleotidase: Nt5c, Nt5c1a, Nt5c1b, Nt5c2, Nt5m, 102924138; 5'-deoxynucleotidase: Hddc2; 5'-nucleotidase: Nt5e.
* Deoxyuridine <=> Uracil. Deoxyuridine + Orthophosphate <=> Uracil + 2-Deoxy-D-ribose 1-phosphate (R02484, EC 2.4.2.3, 2.4.2.4). Catalysed by uridine phosphorylase: Upp1, Upp2; thymidine phosphorylase: Tymp.
* (R)-Lactaldehyde <=> Methylglyoxal. (R)-Lactaldehyde + NAD+ <=> Methylglyoxal + NADH + H+ (R02527, EC 1.1.1.79). Catalysed by glyoxylate/hydroxypyruvate reductase: Grhpr.
* (R)-S-Lactoylglutathione <=> Methylglyoxal. (R)-S-Lactoylglutathione <=> Glutathione + Methylglyoxal (R02530, EC 4.4.1.5). Catalysed by lactoylglutathione lyase: Glo1 (102911821).
* Prostaglandin F2alpha <=> Prostaglandin E2. Prostaglandin F2alpha + NADP+ <=> Prostaglandin E2 + NADPH + H+ (R02581, EC 1.1.1.184). Catalysed by carbonyl reductase 2: 102911621.
* Prostaglandin E2 <=> Prostaglandin H2. Prostaglandin H2 <=> Prostaglandin E2 (R02265, EC 5.3.99.3). Catalysed by microsomal prostaglandin-E synthase 2: Ptges2 (102905384).
* N-Trimethyl-2-aminoethylphosphonate <=> CMP-N-trimethyl-2-aminoethylphosphonate. CTP + N-Trimethyl-2-aminoethylphosphonate <=> Diphosphate + CMP-N-trimethyl-2-aminoethylphosphonate (R02590, EC 2.7.7.15). Catalysed by choline-phosphate cytidylyltransferase: Pcyt1a, Pcyt1b.
* CMP-N-trimethyl-2-aminoethylphosphonate <=> Diacylglyceryl-N-trimethyl-2-aminoethylphosphonate. CMP-N-trimethyl-2-aminoethylphosphonate + 1,2-Diacyl-sn-glycerol <=> CMP + Diacylglyceryl-N-trimethyl-2-aminoethylphosphonate (R04922, EC 2.7.8.2). Catalysed by choline/ethanolamine phosphotransferase: Cept1.
* beta-D-Fructose 2,6-bisphosphate <=> beta-D-Fructose 6-phosphate. beta-D-Fructose 2,6-bisphosphate + H2O <=> beta-D-Fructose 6-phosphate + Orthophosphate (R02731, EC 3.1.3.46). Catalysed by 6-phosphofructo-2-kinase / fructose-2,6-biphosphatase 3: Pfkfb3 (102907164); fructose-2,6-bisphosphatase: Tigar (102927449).
* beta-D-Fructose 6-phosphate <=> alpha-D-Glucose 6-phosphate. alpha-D-Glucose 6-phosphate <=> beta-D-Fructose 6-phosphate (R02740, EC 5.3.1.9). Catalysed by glucose-6-phosphate isomerase: Gpi.
* 2-Deoxy-D-ribose 1-phosphate <=> 2-Deoxy-D-ribose 5-phosphate (R02749, EC 5.4.2.7). Catalysed by phosphoglucomutase / phosphopentomutase: Pgm2.
* 2-Deoxy-D-ribose 5-phosphate <=> D-Glyceraldehyde 3-phosphate. 2-Deoxy-D-ribose 5-phosphate <=> D-Glyceraldehyde 3-phosphate + Acetaldehyde (R01066, EC 4.1.2.4). Catalysed by deoxyribose-phosphate aldolase: Dera (102916601).
* 2-Deoxy-D-ribose 5-phosphate <=> Deoxyribose. 2-Deoxy-D-ribose 5-phosphate + ADP <=> Deoxyribose + ATP (R02750, EC 2.7.1.15). Catalysed by ribokinase: Rbks.
* 3-Oxoacyl-[acyl-carrier protein] <=> (3R)-3-Hydroxyacyl-[acyl-carrier protein]. (3R)-3-Hydroxyacyl-[acyl-carrier protein] + NADP+ <=> 3-Oxoacyl-[acyl-carrier protein] + NADPH + H+ (R02767, EC 1.1.1.-). Catalysed by carbonyl reductase 4 / 3-oxoacyl-[acyl-carrier protein] reductase beta subunit: Cbr4.
* (3R)-3-Hydroxyacyl-[acyl-carrier protein] <=> trans-2,3-Dehydroacyl-[acyl-carrier protein]. (3R)-3-Hydroxyacyl-[acyl-carrier protein] <=> trans-2,3-Dehydroacyl-[acyl-carrier protein] + H2O (R10208, EC 4.2.1.-). Catalysed by 3-hydroxyacyl-thioester dehydratase, animal type: Htd2.
* P1,P4-Bis(5'-xanthosyl) tetraphosphate <=> XTP. P1,P4-Bis(5'-xanthosyl) tetraphosphate + H2O <=> XTP + Xanthosine 5'-phosphate (R02805, EC 3.6.1.17). Catalysed by bis(5'-nucleosidyl)-tetraphosphatase: Nudt2.
* XTP <=> Xanthosine 5'-phosphate. XTP + H2O <=> Xanthosine 5'-phosphate + Diphosphate (R02720, EC 3.6.1.66). Catalysed by XTP/dITP diphosphohydrolase: Itpa.
* 21-Deoxycortisol <=> Cortisol. 21-Deoxycortisol + [Reduced NADPH---hemoprotein reductase] + Oxygen <=> Cortisol + [Oxidized NADPH---hemoprotein reductase] + H2O (R02838, EC 1.14.14.16). Catalysed by steroid 21-monooxygenase: Cyp21a2.
* 5-Hydroxyindoleacetaldehyde <=> Serotonin. Serotonin + H2O + Oxygen <=> 5-Hydroxyindoleacetaldehyde + Ammonia + Hydrogen peroxide (R02908, EC 1.4.3.4). Catalysed by monoamine oxidase: Maob.
* Pantetheine <=> Pantetheine 4'-phosphate. ATP + Pantetheine <=> ADP + Pantetheine 4'-phosphate (R02971, EC 2.7.1.33). Catalysed by type II pantothenate kinase: Pank3, Pank1.
* Leukotriene B4 <=> Leukotriene A4. Leukotriene A4 + H2O <=> Leukotriene B4 (R03057, EC 3.3.2.6). Catalysed by leukotriene-A4 hydrolase: Lta4h (102912605).
* Leukotriene A4 <=> 5(S)-HPETE. 5(S)-HPETE <=> Leukotriene A4 + H2O (R03058, EC 1.13.11.34). Catalysed by arachidonate 5-lipoxygenase: Alox5 (102909483).
* 5(S)-HPETE <=> Arachidonate. Arachidonate + Oxygen <=> 5(S)-HPETE (R01595, EC 1.13.11.34). Catalysed by arachidonate 5-lipoxygenase: Alox5.
* Leukotriene C4 <=> Leukotriene A4. Leukotriene A4 + Glutathione <=> Leukotriene C4 (R03059, EC 4.4.1.20). Catalysed by leukotriene-C4 synthase: Ltc4s (102907254).
* N-Formyl-L-aspartate <=> L-Aspartate. N-Formyl-L-aspartate + H2O <=> Formate + L-Aspartate (R00526, EC 3.5.1.15). Catalysed by aspartoacylase: Aspa.
* 4-Trimethylammoniobutanal <=> 4-Trimethylammoniobutanoate. 4-Trimethylammoniobutanal + NAD+ + H2O <=> 4-Trimethylammoniobutanoate + NADH + H+ (R03283, EC 1.2.1.3, 1.2.1.47). Catalysed by aldehyde dehydrogenase (NAD+): Aldh3a2, Aldh2, Aldh1b1; aldehyde dehydrogenase family 9 member A1: Aldh9a1; aldehyde dehydrogenase family 7 member A1: Aldh7a1.
* D-myo-Inositol 1,3-bisphosphate <=> Inositol 1-phosphate. D-myo-Inositol 1,3-bisphosphate + H2O <=> Inositol 1-phosphate + Orthophosphate (R03330, EC 3.1.3.64). Catalysed by myotubularin: Mtm1.
* Protein lysine <=> Procollagen 5-hydroxy-L-lysine. Protein lysine + 2-Oxoglutarate + Oxygen <=> Procollagen 5-hydroxy-L-lysine + Succinate + CO2 (R03376, EC 1.14.11.4). Catalysed by procollagen-lysine,2-oxoglutarate 5-dioxygenase 1: Plod1 (102903449); procollagen-lysine,2-oxoglutarate 5-dioxygenase 2: Plod2 (102905853); lysyl hydroxylase/galactosyltransferase/glucosyltransferase: Plod3 (102907476).
* Procollagen 5-hydroxy-L-lysine <=> 5-(D-Galactosyloxy)-L-lysine-procollagen. UDP-alpha-D-galactose + Procollagen 5-hydroxy-L-lysine <=> UDP + 5-(D-Galactosyloxy)-L-lysine-procollagen (R03380, EC 2.4.1.50). Catalysed by collagen beta-1,O-galactosyltransferase: Colgalt2 (102926008), Colgalt1 (143269010); lysyl hydroxylase/galactosyltransferase/glucosyltransferase: Plod3.
* L-Hydroxylysine <=> 5-Phosphooxy-L-lysine. GTP + L-Hydroxylysine <=> GDP + 5-Phosphooxy-L-lysine (R03378, EC 2.7.1.81). Catalysed by hydroxylysine kinase: Hykk (102922512).
* 5-Phosphooxy-L-lysine <=> L-2-Aminoadipate 6-semialdehyde. 5-Phosphooxy-L-lysine + H2O <=> L-2-Aminoadipate 6-semialdehyde + Ammonia + Orthophosphate (R10270, EC 4.2.3.134). Catalysed by 5-phosphonooxy-L-lysine phospho-lyase: Phykpl (102910921).
* 1-(1-Alkenyl)-sn-glycero-3-phosphoethanolamine <=> sn-Glycero-3-phosphoethanolamine. 1-(1-Alkenyl)-sn-glycero-3-phosphoethanolamine + H2O <=> Aldehyde + sn-Glycero-3-phosphoethanolamine (R03415, EC 3.3.2.2). Catalysed by alkenylglycerophosphocholine hydrolase: Tmem86a (102908518), Tmem86b (102913343).
* N6,N6,N6-Trimethyl-L-lysine <=> (3S)-3-Hydroxy-N6,N6,N6-trimethyl-L-lysine. N6,N6,N6-Trimethyl-L-lysine + 2-Oxoglutarate + Oxygen <=> (3S)-3-Hydroxy-N6,N6,N6-trimethyl-L-lysine + Succinate + CO2 (R03451, EC 1.14.11.8). Catalysed by trimethyllysine dioxygenase: Tmlhe (102919963).
* 1D-myo-Inositol 3,4,5,6-tetrakisphosphate <=> 1D-myo-Inositol 1,3,4,5,6-pentakisphosphate. ATP + 1D-myo-Inositol 3,4,5,6-tetrakisphosphate <=> ADP + 1D-myo-Inositol 1,3,4,5,6-pentakisphosphate (R03479, EC 2.7.1.134). Catalysed by inositol-1,3,4-trisphosphate 5/6-kinase / inositol-tetrakisphosphate 1-kinase: Itpk1.
* Phylloquinone <=> Vitamin K1 epoxide. Phylloquinone + Oxidized dithiothreitol + H2O <=> Vitamin K1 epoxide + Dithiothreitol (R03511, EC 1.17.4.4). Catalysed by vitamin-K-epoxide reductase (warfarin-sensitive): Vkorc1l1 (102911037), Vkorc1 (102927002).
* Vitamin K1 epoxide <=> Phylloquinol. Gla protein + Vitamin K1 epoxide + H2O <=> Gla protein precursor + Phylloquinol + CO2 + Oxygen (R05144, EC 4.1.1.90). Catalysed by vitamin K-dependent gamma-carboxylase: Ggcx (102908949).
* 2-Hydroxyglutarate <=> 2-Oxoglutarate. 2-Hydroxyglutarate + FAD <=> 2-Oxoglutarate + FADH2 (R03534, EC 1.1.99.2). Catalysed by 2-hydroxyglutarate dehydrogenase: L2hgdh (102905703).
* Carbamate <=> Carbamoyl phosphate. ATP + Carbamate <=> ADP + Carbamoyl phosphate (R01395, EC 6.3.5.5). Catalysed by carbamoyl-phosphate synthase / aspartate carbamoyltransferase / dihydroorotase: Cad.
* L-Selenocysteine <=> L-Alanine + Hydrogen selenide. L-Selenocysteine + Reduced acceptor <=> Hydrogen selenide + L-Alanine + Acceptor (R03599, EC 4.4.1.16). Catalysed by selenocysteine lyase: Scly (102903036).
* Hydrogen selenide <=> Selenophosphoric acid. ATP + Hydrogen selenide + H2O <=> AMP + Selenophosphoric acid + Orthophosphate (R03595, EC 2.7.9.3). Catalysed by selenide, water dikinase: Sephs2 (102910969), Sephs1 (102926075).
* Selenophosphoric acid <=> L-Selenocysteinyl-tRNA(Sec). O-Phosphoseryl-tRNA(Sec) + Selenophosphoric acid + H2O <=> L-Selenocysteinyl-tRNA(Sec) + 2 Orthophosphate (R08224, EC 2.9.1.2). Catalysed by O-phospho-L-seryl-tRNASec:L-selenocysteinyl-tRNA synthase: Sepsecs (102926701).
* (9Z,11E)-(13S)-13-Hydroperoxyoctadeca-9,11-dienoic acid <=> Linoleate. Linoleate + Oxygen <=> (9Z,11E)-(13S)-13-Hydroperoxyoctadeca-9,11-dienoic acid (R03626, EC 1.13.11.33). Catalysed by arachidonate 15-lipoxygenase: 102924596.
* Linoleate <=> Phosphatidylcholine. Phosphatidylcholine + H2O <=> 1-Acyl-sn-glycero-3-phosphocholine + Linoleate (R07064, EC 3.1.1.4). Catalysed by secretory phospholipase A2: Pla2g2c, Pla2g2f, Pla2g5, 102908132, Pla2g2a, Pla2g2e, Pla2g12a, Pla2g1b, Pla2g12b, Pla2g3, 102919711, Pla2g2d, 143270483, 143270486, 143270490, 143270491, 143270634; phospholipase B1, membrane-associated: Plb1; cytosolic phospholipase A2: Pla2g4e, Pla2g4a, Pla2g4d, Pla2g4b, Pla2g4f; calcium-independent phospholipase A2: Pla2g6.
* Glutaminyl-tRNA <=> L-Glutamine. ATP + L-Glutamine + tRNA(Gln) <=> AMP + Diphosphate + Glutaminyl-tRNA (R03652, EC 6.1.1.18). Catalysed by glutaminyl-tRNA synthetase: Qars1 (102917327).
* L-Dopachrome <=> 5,6-Dihydroxyindole-2-carboxylate (R03673, EC 5.3.3.12). Catalysed by dopachrome tautomerase: Dct (102922963).
* 5,6-Dihydroxyindole-2-carboxylate <=> 5,6-Indolequinone-2-carboxylic acid. 2 5,6-Dihydroxyindole-2-carboxylate + Oxygen <=> 2 5,6-Indolequinone-2-carboxylic acid + 2 H2O (R08965, EC 1.14.18.-). Catalysed by tyrosinase-related protein 1: Tyrp1 (102905392).
* 5,6-Dihydroxyindole <=> Indole-5,6-quinone. 2 5,6-Dihydroxyindole + Oxygen <=> 2 Indole-5,6-quinone + 2 H2O (R04884, EC 1.14.18.1). Catalysed by tyrosinase: Tyr.
* 2-Dehydro-3-deoxy-L-fuconate <=> L-Fuconate. L-Fuconate <=> 2-Dehydro-3-deoxy-L-fuconate + H2O (R03688, EC 4.2.1.68). Catalysed by L-fuconate dehydratase: Enosf1 (102911328).
* Aminoacetone <=> Methylglyoxal. Aminoacetone + H2O + Oxygen <=> Methylglyoxal + Ammonia + Hydrogen peroxide (R02529, EC 1.4.3.21, 1.4.3.4). Catalysed by monoamine oxidase: Maob; primary-amine oxidase: Aoc2, Aoc3.
* Linoleoyl-CoA <=> gamma-Linolenoyl-CoA. Linoleoyl-CoA + 2 Ferrocytochrome b5 + Oxygen + 2 H+ <=> gamma-Linolenoyl-CoA + 2 Ferricytochrome b5 + 2 H2O (R03814, EC 1.14.19.3). Catalysed by acyl-CoA 6-desaturase (Delta-6 desaturase): Fads2 (102927687).
* Phylloquinone <=> Phylloquinol. Phylloquinone + NADH + H+ <=> Phylloquinol + NAD+ (R03816, EC 1.6.5.2). Catalysed by NAD(P)H dehydrogenase (quinone): Nqo1.
* Tryparedoxin <=> Tryparedoxin disulfide. 2'-Deoxyribonucleoside diphosphate + Tryparedoxin disulfide + H2O <=> Ribonucleoside diphosphate + Tryparedoxin (R08363, EC 1.17.4.1). Catalysed by ribonucleoside-diphosphate reductase subunit M1: Rrm1; ribonucleoside-diphosphate reductase subunit M2: Rrm2b, Rrm2.
* Protein lysine <=> Protein N6-methyl-L-lysine. Protein lysine + S-Adenosyl-L-methionine <=> Protein N6-methyl-L-lysine + S-Adenosyl-L-homocysteine (R03875, EC 2.1.1.354, 2.1.1.355, 2.1.1.356, 2.1.1.357, 2.1.1.359, 2.1.1.360, 2.1.1.361, 2.1.1.364, 2.1.1.367, 2.1.1.370, 2.1.1.371, 2.1.1.60). Catalysed by [histone H3]-lysine9 N-methyltransferase (ecotropic virus integration site 1 protein): Mecom (102920468); [histone H3]-lysine4 N-trimethyltransferase ASH1L: Ash1l (102924929); [histone H3]-lysine4 N-trimethyltransferase MLL1: Kmt2a (102915115); [histone H3]-lysine4 N-trimethyltransferase MLL2: Kmt2d (102914807); [histone H3]-lysine4 N-trimethyltransferase MLL3: Kmt2c (102910276); [histone H3]-lysine4 N-trimethyltransferase MLL5: Kmt2e (102928167); [histone H3]-lysine9 N-trimethyltransferase SUV39H: Suv39h2 (102917871), Suv39h1 (102925483); [histone H3]-lysine9 N-trimethyltransferase EHMT: Ehmt2 (102918240), Ehmt1 (102927527); [histone H3]-lysine4 N-trimethyltransferase SETD1: Setd1a (102902987), Setd1b (102910607); [histone H3]-lysine36 N-trimethyltransferase: Setd2 (102907614); [histone H3]-lysine36 N-dimethyltransferase NSD2: Nsd2 (102921590); [histone H3]-lysine4 N-dimethyltransferase / [histone H3]-lysine27 N-dimethyltransferase: Nsd3 (102924869); [histone H3]-lysine4/36 N-trimethyltransferase SMYD: Smyd2 (102904708), Smyd3 (102916059), Smyd1 (102920978); [histone H3]-lysine79 N-trimethyltransferase: Dot1l (102923078); [histone H4]-lysine20 N-methyltransferase SETD8: Kmt5a (102917493); [histone H3]-lysine27 N-trimethyltransferase EZH2: Ezh2 (102913802); [histone H3]-lysine4 N-methyltransferase: Setd7 (102915459); [histone H3]-lysine9 N-trimethyltransferase PRDM2: Prdm2 (102904411); [histone H3]-lysine36 N-dimethyltransferase SETMAR: 102920499; [histone H3]-lysine4 N-trimethyltransferase MLL4: Kmt2b (102914548); [histone H3]-lysine36 N-dimethyltransferase NSD1: Nsd1 (102910002); [histone H3]-lysine27 N-trimethyltransferase EZH1: Ezh1 (102907285); [histone H3]-lysine9 N-trimethyltransferase SETDB2: Setdb2 (102906437); calmodulin-lysine N-methyltransferase: Camkmt (102926540); [histone H4]-lysine20 N-methyltransferase PRDM6: Prdm6 (102907364); [histone H3]-lysine4 N-trimethyltransferase PRDM7/9: Prdm9 (102907103); [histone H3]-lysine9 N-methyltransferase: Prdm16 (102902919).
* Protein N6-methyl-L-lysine <=> Protein N6,N6-dimethyl-L-lysine. S-Adenosyl-L-methionine + Protein N6-methyl-L-lysine <=> S-Adenosyl-L-homocysteine + Protein N6,N6-dimethyl-L-lysine (R04866, EC 2.1.1.354, 2.1.1.355, 2.1.1.356, 2.1.1.357, 2.1.1.359, 2.1.1.360, 2.1.1.362, 2.1.1.370, 2.1.1.371, 2.1.1.60). Catalysed by [histone H3]-lysine4 N-trimethyltransferase ASH1L: Ash1l; [histone H3]-lysine4 N-trimethyltransferase MLL1: Kmt2a; [histone H3]-lysine4 N-trimethyltransferase MLL2: Kmt2d; [histone H3]-lysine4 N-trimethyltransferase MLL3: Kmt2c; [histone H3]-lysine4 N-trimethyltransferase MLL5: Kmt2e; [histone H3]-lysine9 N-trimethyltransferase SUV39H: Suv39h2, Suv39h1; [histone H3]-lysine9 N-trimethyltransferase EHMT: Ehmt2, Ehmt1; [histone H3]-lysine4 N-trimethyltransferase SETD1: Setd1a, Setd1b; [histone H3]-lysine36 N-trimethyltransferase: Setd2; [histone H3]-lysine36 N-dimethyltransferase NSD2: Nsd2; [histone H3]-lysine4 N-dimethyltransferase / [histone H3]-lysine27 N-dimethyltransferase: Nsd3; [histone H3]-lysine4/36 N-trimethyltransferase SMYD: Smyd2, Smyd3, Smyd1; [histone H3]-lysine79 N-trimethyltransferase: Dot1l; [histone H4]-N-methyl-L-lysine20 N-methyltransferase: Kmt5c (102911338), Kmt5b (102926214); [histone H3]-lysine27 N-trimethyltransferase EZH2: Ezh2; [histone H3]-lysine9 N-trimethyltransferase PRDM2: Prdm2; [histone H3]-lysine36 N-dimethyltransferase SETMAR: 102920499; [histone H3]-lysine4 N-trimethyltransferase MLL4: Kmt2b; [histone H3]-lysine36 N-dimethyltransferase NSD1: Nsd1; [histone H3]-lysine27 N-trimethyltransferase EZH1: Ezh1; [histone H3]-lysine9 N-trimethyltransferase SETDB2: Setdb2; calmodulin-lysine N-methyltransferase: Camkmt; [histone H3]-lysine4 N-trimethyltransferase PRDM7/9: Prdm9.
* Protein N6,N6-dimethyl-L-lysine <=> Protein N6,N6,N6-trimethyl-L-lysine. S-Adenosyl-L-methionine + Protein N6,N6-dimethyl-L-lysine <=> S-Adenosyl-L-homocysteine + Protein N6,N6,N6-trimethyl-L-lysine (R04867, EC 2.1.1.354, 2.1.1.355, 2.1.1.356, 2.1.1.359, 2.1.1.360, 2.1.1.366, 2.1.1.60). Catalysed by [histone H3]-lysine4 N-trimethyltransferase ASH1L: Ash1l; [histone H3]-lysine4 N-trimethyltransferase MLL1: Kmt2a; [histone H3]-lysine4 N-trimethyltransferase MLL2: Kmt2d; [histone H3]-lysine4 N-trimethyltransferase MLL3: Kmt2c; [histone H3]-lysine4 N-trimethyltransferase MLL5: Kmt2e; [histone H3]-lysine9 N-trimethyltransferase SUV39H: Suv39h2, Suv39h1; [histone H3]-lysine9 N-trimethyltransferase EHMT: Ehmt2, Ehmt1; [histone H3]-N6,N6-dimethyl-lysine9 N-methyltransferase: Setdb1 (102920728); [histone H3]-lysine4 N-trimethyltransferase SETD1: Setd1a, Setd1b; [histone H3]-lysine36 N-trimethyltransferase: Setd2; [histone H3]-lysine36 N-dimethyltransferase NSD2: Nsd2; [histone H3]-lysine4 N-dimethyltransferase / [histone H3]-lysine27 N-dimethyltransferase: Nsd3; [histone H3]-lysine4/36 N-trimethyltransferase SMYD: Smyd2, Smyd3, Smyd1; [histone H3]-lysine79 N-trimethyltransferase: Dot1l; [histone H3]-lysine27 N-trimethyltransferase EZH2: Ezh2; [histone H3]-lysine9 N-trimethyltransferase PRDM2: Prdm2; [histone H3]-lysine4 N-trimethyltransferase MLL4: Kmt2b; [histone H3]-lysine36 N-dimethyltransferase NSD1: Nsd1; [histone H3]-lysine27 N-trimethyltransferase EZH1: Ezh1; [histone H3]-lysine9 N-trimethyltransferase SETDB2: Setdb2; calmodulin-lysine N-methyltransferase: Camkmt; [histone H3]-lysine4 N-trimethyltransferase PRDM7/9: Prdm9.
* Glutaminyl-tRNA <=> L-Glutamyl-tRNA(Gln). Glutaminyl-tRNA + L-Glutamate + Orthophosphate + ADP <=> L-Glutamyl-tRNA(Gln) + L-Glutamine + ATP + H2O (R03905, EC 6.3.5.7). Catalysed by aspartyl-tRNA(Asn)/glutamyl-tRNA(Gln) amidotransferase subunit B: Gatb (102923725).
* Chondroitin <=> Dermatan (R04104, EC 5.1.3.19). Catalysed by chondroitin-glucuronate 5-epimerase: Dse (102911112), Dsel (102915124).
* 3-Hydroxyisovaleryl-CoA <=> 3-Methylcrotonyl-CoA. 3-Hydroxyisovaleryl-CoA <=> 3-Methylcrotonyl-CoA + H2O (R04137, EC 4.2.1.17). Catalysed by enoyl-CoA hydratase: Echs1; enoyl-CoA hydratase / 3-hydroxyacyl-CoA dehydrogenase / 3,2-trans-enoyl-CoA isomerase: Ehhadh; enoyl-CoA hydratase / long-chain 3-hydroxyacyl-CoA dehydrogenase: Hadha.
* 2-Acyl-1-alkyl-sn-glycero-3-phosphate <=> 1-Alkyl-2-acylglycerol. 2-Acyl-1-alkyl-sn-glycero-3-phosphate + H2O <=> 1-Alkyl-2-acylglycerol + Orthophosphate (R04162, EC 3.1.3.4). Catalysed by phospholipid phosphatase: Plpp3, Plpp1, Plpp2.
* Globoside <=> alpha-D-Galactosyl-(1->4)-beta-D-galactosyl-(1->4)-beta-D-glucosyl-(1<->1)-ceramide. alpha-D-Galactosyl-(1->4)-beta-D-galactosyl-(1->4)-beta-D-glucosyl-(1<->1)-ceramide + N-Acetyl-D-galactosamine <=> Globoside + H2O (R04184, EC 3.2.1.52). Catalysed by hexosaminidase: Hexa.
* alpha-D-Galactosyl-(1->4)-beta-D-galactosyl-(1->4)-beta-D-glucosyl-(1<->1)-ceramide <=> Lactosylceramide. alpha-D-Galactosyl-(1->4)-beta-D-galactosyl-(1->4)-beta-D-glucosyl-(1<->1)-ceramide + H2O <=> D-Galactose + Lactosylceramide (R03618, EC 3.2.1.22). Catalysed by alpha-galactosidase: Gla.
* (2S,3S)-3-Hydroxy-2-methylbutanoyl-CoA <=> 2-Methylacetoacetyl-CoA. (2S,3S)-3-Hydroxy-2-methylbutanoyl-CoA + NAD+ <=> 2-Methylacetoacetyl-CoA + NADH + H+ (R04203, EC 1.1.1.178, 1.1.1.35). Catalysed by 3-hydroxyacyl-CoA dehydrogenase: Hadh; enoyl-CoA hydratase / 3-hydroxyacyl-CoA dehydrogenase / 3,2-trans-enoyl-CoA isomerase: Ehhadh; 3-hydroxyacyl-CoA dehydrogenase / 3-hydroxy-2-methylbutyryl-CoA dehydrogenase: Hsd17b10 (102919550).
* (2S,3S)-3-Hydroxy-2-methylbutanoyl-CoA <=> 2-Methylbut-2-enoyl-CoA. (2S,3S)-3-Hydroxy-2-methylbutanoyl-CoA <=> 2-Methylbut-2-enoyl-CoA + H2O (R04204, EC 4.2.1.17). Catalysed by enoyl-CoA hydratase: Echs1; enoyl-CoA hydratase / 3-hydroxyacyl-CoA dehydrogenase / 3,2-trans-enoyl-CoA isomerase: Ehhadh; enoyl-CoA hydratase / long-chain 3-hydroxyacyl-CoA dehydrogenase: Hadha.
* 2-Methylbut-2-enoyl-CoA <=> (S)-2-Methylbutanoyl-CoA. (S)-2-Methylbutanoyl-CoA + Acceptor <=> 2-Methylbut-2-enoyl-CoA + Reduced acceptor (R03172, EC 1.3.8.1, 1.3.8.5, 1.3.8.7). Catalysed by butyryl-CoA dehydrogenase: Acads; acyl-CoA dehydrogenase: Acadm; short-chain 2-methylacyl-CoA dehydrogenase: Acadsb.
* 2-Aminoethylphosphonate <=> CMP-2-aminoethylphosphonate. CTP + 2-Aminoethylphosphonate <=> Diphosphate + CMP-2-aminoethylphosphonate (R04247, EC 2.7.7.14). Catalysed by ethanolamine-phosphate cytidylyltransferase: Pcyt2.
* CMP-2-aminoethylphosphonate <=> Diacylglyceryl-2-aminoethylphosphonate. CMP-2-aminoethylphosphonate + 1,2-Diacyl-sn-glycerol <=> CMP + Diacylglyceryl-2-aminoethylphosphonate (R04920, EC 2.7.8.1). Catalysed by ethanolaminephosphotransferase: Selenoi; choline/ethanolamine phosphotransferase: Cept1.
* trans-3-Hydroxy-L-proline <=> 1-Pyrroline-2-carboxylate. trans-3-Hydroxy-L-proline <=> 1-Pyrroline-2-carboxylate + H2O (R04374, EC 4.2.1.77). Catalysed by trans-L-3-hydroxyproline dehydratase: L3hypdh (102926759).
* 1-(1-Alkenyl)-sn-glycero-3-phosphoethanolamine <=> O-1-Alk-1-enyl-2-acyl-sn-glycero-3-phosphoethanolamine. Acyl-CoA + 1-(1-Alkenyl)-sn-glycero-3-phosphoethanolamine <=> CoA + O-1-Alk-1-enyl-2-acyl-sn-glycero-3-phosphoethanolamine (R04413, EC 2.3.1.121). Catalysed by lysophospholipid acyltransferase: Lpcat4.
* O-1-Alk-1-enyl-2-acyl-sn-glycero-3-phosphoethanolamine <=> 1-Alkyl-2-acylglycerophosphoethanolamine. 1-Alkyl-2-acylglycerophosphoethanolamine + 2 Ferrocytochrome b5 + Oxygen + 2 H+ <=> O-1-Alk-1-enyl-2-acyl-sn-glycero-3-phosphoethanolamine + 2 Ferricytochrome b5 + 2 H2O (R04571, EC 1.14.19.77). Catalysed by plasmanylethanolamine desaturase: Peds1 (102913870).
* O-1-Alk-1-enyl-2-acyl-sn-glycero-3-phosphoethanolamine <=> 1-Alkenyl-2-acylglycerol. O-1-Alk-1-enyl-2-acyl-sn-glycero-3-phosphoethanolamine + CMP <=> 1-Alkenyl-2-acylglycerol + CDP-ethanolamine (R07384, EC 2.7.8.1). Catalysed by ethanolaminephosphotransferase: Selenoi; choline/ethanolamine phosphotransferase: Cept1.
* O-1-Alk-1-enyl-2-acyl-sn-glycero-3-phosphoethanolamine <=> 2-Acyl-1-(1-alkenyl)-sn-glycero-3-phosphate. O-1-Alk-1-enyl-2-acyl-sn-glycero-3-phosphoethanolamine + H2O <=> 2-Acyl-1-(1-alkenyl)-sn-glycero-3-phosphate + Ethanolamine (R07385, EC 3.1.4.4). Catalysed by phospholipase D1/2: Pld2, Pld1.
* Phosphatidylinositol-3,4,5-trisphosphate <=> 1-Phosphatidyl-D-myo-inositol 4,5-bisphosphate. Phosphatidylinositol-3,4,5-trisphosphate + H2O <=> 1-Phosphatidyl-D-myo-inositol 4,5-bisphosphate + Orthophosphate (R04513, EC 3.1.3.67). Catalysed by phosphatidylinositol-3,4,5-trisphosphate 3-phosphatase and dual-specificity protein phosphatase PTEN: Pten.
* Phosphatidylinositol-3,4,5-trisphosphate <=> 1-Phosphatidyl-D-myo-inositol 4,5-bisphosphate. ATP + 1-Phosphatidyl-D-myo-inositol 4,5-bisphosphate <=> ADP + Phosphatidylinositol-3,4,5-trisphosphate (R04545, EC 2.7.1.153). Catalysed by phosphatidylinositol-4,5-bisphosphate 3-kinase catalytic subunit alpha/beta/delta: Pik3cb (102906892), Pik3ca (102918619), Pik3cd (102928290); phosphatidylinositol-4,5-bisphosphate 3-kinase catalytic subunit gamma: Pik3cg (102920871).
* D-Galactosyl-N-acetyl-D-galactosaminyl-(N-acetylneuraminyl)-D-galactosyl-D-glucosylceramide <=> N-Acetyl-D-galactosaminyl-(N-acetylneuraminyl)-D-galactosyl-D-glucosylceramide. D-Galactosyl-N-acetyl-D-galactosaminyl-(N-acetylneuraminyl)-D-galactosyl-D-glucosylceramide + H2O <=> N-Acetyl-D-galactosaminyl-(N-acetylneuraminyl)-D-galactosyl-D-glucosylceramide + D-Galactose (R04633, EC 3.2.1.23). Catalysed by beta-galactosidase: Glb1.
* N-Acetyl-D-galactosaminyl-(N-acetylneuraminyl)-D-galactosyl-D-glucosylceramide <=> GM3. N-Acetyl-D-galactosaminyl-(N-acetylneuraminyl)-D-galactosyl-D-glucosylceramide + H2O <=> GM3 + N-Acetyl-D-galactosamine (R04586, EC 3.2.1.52). Catalysed by hexosaminidase: Hexa.
* GM3 <=> Lactosylceramide. Lactosylceramide + N-Acetylneuraminate <=> GM3 + H2O (R03491, EC 3.2.1.18). Catalysed by sialidase-1: Neu1; sialidase-2/3/4: Neu2, Neu3, Neu4.
* 5-Hydroxyindoleacetaldehyde <=> 5-Hydroxyindoleacetate. 5-Hydroxyindoleacetaldehyde + NAD+ + H2O <=> 5-Hydroxyindoleacetate + H+ + NADH (R04903, EC 1.2.1.3). Catalysed by aldehyde dehydrogenase (NAD+): Aldh3a2, Aldh2, Aldh1b1; aldehyde dehydrogenase family 9 member A1: Aldh9a1; aldehyde dehydrogenase family 7 member A1: Aldh7a1.
* 5-Hydroxykynurenamine <=> 4,6-Dihydroxyquinoline. 5-Hydroxykynurenamine + H2O + Oxygen <=> 4,6-Dihydroxyquinoline + Ammonia + Hydrogen peroxide + H2O (R04908, EC 1.4.3.4). Catalysed by monoamine oxidase: Maob.
* 5-Hydroxykynurenamine <=> 5-Hydroxykynurenine. 5-Hydroxykynurenamine + CO2 <=> 5-Hydroxykynurenine (R04909, EC 4.1.1.28). Catalysed by aromatic-L-amino-acid/L-tryptophan decarboxylase: Ddc.
* Se-Methyl-L-selenocysteine <=> Methaneselenol. Se-Methyl-L-selenocysteine + H2O <=> Pyruvate + Ammonia + Methaneselenol (R09366, EC 4.4.1.13). Catalysed by kynurenine---oxoglutarate transaminase / cysteine-S-conjugate beta-lyase / glutamine---phenylpyruvate transaminase: Kyat3, Kyat1.
* L-Selenocystathionine <=> Selenohomocysteine. L-Selenocystathionine + H2O <=> Selenohomocysteine + Ammonia + Pyruvate (R04941, EC 4.4.1.13). Catalysed by kynurenine---oxoglutarate transaminase / cysteine-S-conjugate beta-lyase / glutamine---phenylpyruvate transaminase: Kyat3, Kyat1.
* Selenohomocysteine <=> L-Selenomethionine. Selenohomocysteine + 5-Methyltetrahydropteroyltri-L-glutamate <=> L-Selenomethionine + Tetrahydropteroyltri-L-glutamate (R09365, EC 2.1.1.13). Catalysed by 5-methyltetrahydrofolate--homocysteine methyltransferase: Mtr.
* D-Urobilinogen <=> Bilirubin beta-diglucuronide. Bilirubin beta-diglucuronide + 2 H2O + 3 Reduced acceptor <=> D-Urobilinogen + 2 D-Glucuronate + 3 Acceptor (R04979, EC 3.2.1.31). Catalysed by beta-glucuronidase: Gusb.
* GA1 <=> GA2. GA1 + H2O <=> GA2 + D-Galactose (R05112, EC 3.2.1.23). Catalysed by beta-galactosidase: Glb1.
* GA2 <=> Lactosylceramide. GA2 + H2O <=> Lactosylceramide + N-Acetyl-D-galactosamine (R03492, EC 3.2.1.52). Catalysed by hexosaminidase: Hexa.
* trans-3-Chloroacrylic acid <=> trans-3-Chloroallyl aldehyde. trans-3-Chloroallyl aldehyde + H2O <=> trans-3-Chloroacrylic acid + 2 H+ (R05237, EC 1.2.1.3). Catalysed by aldehyde dehydrogenase (NAD+): Aldh3a2, Aldh2, Aldh1b1.
* trans-3-Chloroallyl aldehyde <=> trans-3-Chloro-2-propene-1-ol. trans-3-Chloro-2-propene-1-ol + NAD+ <=> trans-3-Chloroallyl aldehyde + NADH + H+ (R05233, EC 1.1.1.1). Catalysed by S-(hydroxymethyl)glutathione dehydrogenase / alcohol dehydrogenase: 102917102.
* cis-3-Chloroacrylic acid <=> cis-3-Chloroallyl aldehyde. cis-3-Chloroallyl aldehyde + H2O <=> cis-3-Chloroacrylic acid + 2 H+ (R05238, EC 1.2.1.3). Catalysed by aldehyde dehydrogenase (NAD+): Aldh3a2, Aldh2, Aldh1b1.
* cis-3-Chloroallyl aldehyde <=> cis-3-Chloro-2-propene-1-ol. cis-3-Chloro-2-propene-1-ol + NAD+ <=> cis-3-Chloroallyl aldehyde + NADH + H+ (R05234, EC 1.1.1.1). Catalysed by S-(hydroxymethyl)glutathione dehydrogenase / alcohol dehydrogenase: 102917102.
* Chloroacetic acid <=> Chloroacetaldehyde. Chloroacetaldehyde + NAD+ + H2O <=> Chloroacetic acid + NADH + H+ (R05286, EC 1.2.1.3). Catalysed by aldehyde dehydrogenase (NAD+): Aldh3a2, Aldh2, Aldh1b1.
* cis-2-Chloro-4-carboxymethylenebut-2-en-1,4-olide <=> 2-Chloromaleylacetate. cis-2-Chloro-4-carboxymethylenebut-2-en-1,4-olide + H2O <=> 2-Chloromaleylacetate (R05511, EC 3.1.1.45). Catalysed by carboxymethylenebutenolidase: Cmbl.
* 1-Phosphatidyl-1D-myo-inositol 3,5-bisphosphate <=> 1-Phosphatidyl-1D-myo-inositol 3-phosphate. ATP + 1-Phosphatidyl-1D-myo-inositol 3-phosphate <=> ADP + 1-Phosphatidyl-1D-myo-inositol 3,5-bisphosphate (R05802, EC 2.7.1.150). Catalysed by 1-phosphatidylinositol-3-phosphate 5-kinase: Pikfyve (102903778).
* GD1a <=> GM1b. CMP-N-acetylneuraminate + GM1b <=> CMP + GD1a (R05959, EC 2.4.3.7). Catalysed by N-acetylgalactosaminide alpha-2,6-sialyltransferase (sialyltransferase 7D): St6galnac4; N-acetylgalactosaminide alpha-2,6-sialyltransferase (sialyltransferase 7E): St6galnac5 (102914984).
